Synthesis and degradation of ketone bodies in Salmonella gallinarum (strain 287/91 / NCTC 13346)
Subsystem of Path2Models BMID000000140670, a genome-scale metabolic model of Salmonella gallinarum (strain 287/91 / NCTC 13346). It holds 1 reaction and 1 gene.
The model assigns no subsystems; reactions are grouped by the KEGG pathway of their KEGG reaction, so a group may be only a fragment of its pathway. Arrows are two-way because the pipeline did not curate directions.

1. Acetyl-CoA:acetyl-CoA C-acetyltransferase (MNXR341_i), EC 2.3.1.16, 2.3.1.9
   CoA + acetoacetyl-CoA(4-) <-> 2 acetyl-CoA(4-)  (intracellular)
   Genes: SG2928
   KEGG R00238